iCN718 strain model 470.2674: One carbon pool by folate
Organism: Acinetobacter baumannii strain 470.2674
9 reactions and 7 genes.

- 5,10-Methylenetetrahydrofolate + Nicotinamide adenine dinucleotide phosphate <-> 5,10-Methenyltetrahydrofolate + Nicotinamide adenine dinucleotide phosphate - reduced in the cytosol. Methylenetetrahydrofolate dehydrogenase (NADP) (EC 1.5.1.5), encoded by ABAYE0812.
- H2O + 5,10-Methenyltetrahydrofolate -> 10-Formyltetrahydrofolate + H+ in the cytosol. Methenyltetrahydrofolate cyclohydrolase (EC 1.5.1.15, 3.5.4.9), encoded by ABAYE0812.
- H2O + 5,10-Methenyltetrahydrofolate <-> 10-Formyltetrahydrofolate in the cytosol. Methenyltetrahydrofolate cyclohydrolase (EC 1.5.1.15, 3.5.4.9), encoded by ABAYE0812.
- 10-Formyltetrahydrofolate + H2O -> Formate + H+ + 5,6,7,8-Tetrahydrofolate in the cytosol. Formyltetrahydrofolate deformylase (EC 3.5.1.10), encoded by ABAYE3322.
- 7,8-Dihydrofolate + H+ + Nicotinamide adenine dinucleotide phosphate - reduced <-> Nicotinamide adenine dinucleotide phosphate + 5,6,7,8-Tetrahydrofolate in the cytosol. Dihydrofolate reductase (EC 1.5.1.3), encoded by ABAYE3315 or ABAYE3644.
- 2 H+ + 5,10-Methylenetetrahydrofolate + Nicotinamide adenine dinucleotide phosphate - reduced -> 5-Methyltetrahydrofolate + Nicotinamide adenine dinucleotide phosphate in the cytosol. 5 10 methylenetetrahydrofolatereductase  NADPH (EC 1.5.1.20), encoded by ABAYE1141 or ABAYE1792.
- 2 H+ + 5,10-Methylenetetrahydrofolate + Nicotinamide adenine dinucleotide - reduced <-> 5-Methyltetrahydrofolate + Nicotinamide adenine dinucleotide in the cytosol. 5,10-methylenetetrahydrofolate reductase (NADH) (EC 1.5.1.20), encoded by ABAYE1141 or ABAYE1792.
- DUMP C9H11N2O8P + 5,10-Methylenetetrahydrofolate -> 7,8-Dihydrofolate + DTMP C10H13N2O8P in the cytosol. Thymidylate synthase (EC 2.1.1.45), encoded by ABAYE3314.
- 7,8-Dihydrofolate + H+ + Nicotinamide adenine dinucleotide - reduced -> Nicotinamide adenine dinucleotide + 5,6,7,8-Tetrahydrofolate in the cytosol. Dihydrofolate reductase (NAD+) (EC 1.5.1.3), encoded by ABAYE3315 or ABAYE3644.